One subsystem of Path2Models BMID000000141020, a genome-scale metabolic model of Clostridium clariflavum (strain DSM 19732 / NBRC 101661 / EBR45): 3 reactions and 12 genes.
The model assigns no subsystems; reactions are grouped by the KEGG pathway of their KEGG reaction, so a group may be only a fragment of its pathway. Arrows are two-way because the pipeline did not curate directions.

- 2 H(+) + reduced ferredoxin + H2O + ATP + acetylene <-> oxidized ferredoxin + ADP + phosphate + ethene in the intracellular. reduced ferredoxin:acetylene oxidoreductase (ATP-hydrolysing) (EC 1.18.6.1), encoded by Clocl_1261 or Clocl_1264 or Clocl_1265 or Clocl_1280 or Clocl_2138 or Clocl_2139 or Clocl_2292 or Clocl_2301 or Clocl_2302 or Clocl_3788 or Clocl_3789. KEGG R05496.
- H(+) + NADH(2-) + trans-3-Chloroallyl aldehyde <-> 3-chloroprop-2-en-1-ol + NAD(+) in the intracellular. trans-3-Chloro-2-propene-1-ol:NAD+ oxidoreductase (EC 1.1.1.1), encoded by Clocl_0117. KEGG R05233.
- H(+) + NADH(2-) + cis-3-Chloroallyl aldehyde <-> cis-3-chloroprop-2-en-1-ol + NAD(+) in the intracellular. cis-3-chloro-2-propene-1-ol:NAD+ oxidoreductase (EC 1.1.1.1), encoded by Clocl_0117. KEGG R05234.

Genes: Clocl_1261, Clocl_1264, Clocl_1265, Clocl_1280, Clocl_2138, Clocl_2139, Clocl_2292, Clocl_2301, Clocl_2302, Clocl_3788, Clocl_3789, Clocl_0117

Subsystem: Chloroalkane and chloroalkene degradation